Pentose and glucuronate interconversions in Faecalitalea cylindroides T2-87
Subsystem of 717960.3 (emmamglass/Bacterial_Pathogens_GENRE_Database), a genome-scale metabolic model of Faecalitalea cylindroides T2-87. It holds 3 reactions and 3 genes.
The model file names no subsystems; reactions are grouped by the subsystem or pathway that their identifiers have in BiGG, VMH, KEGG or MetaCyc, so a group may be only a fragment of its pathway.
Gene identifiers with a prefix, such as ppy:PPE_00921, appear to be sequence matches in KEGG and can belong to other species.

1. D-xylose:NADP+ 1-oxidoreductase, EC 1.1.1.179
   NADP + beta-D-Xylose <=> D-Xylonolactone + NADPH + H+  (cytosol)
   Genes: ppy:PPE_00921

2. Ribulose Phosphate 3 Epimerase, EC 5.-.-.-, 5.1.3.1, 5.1.3.22
   L-ribulose-5-phosphate <=> L-Xylulose 5-phosphate  (cytosol)
   Genes: erb:A4V01_19435

3. 2,5-dioxopentanoate:NADP+ 5-oxidoreductase, EC 1.2.1.26, 1.2.1.3
   2,5-Dioxopentanoate + H2O + NADP <=> NADPH + 2-Oxoglutarate + 2 H+  (cytosol)
   Genes: euc:EC1_04020

Genes: ppy:PPE_00921, erb:A4V01_19435, euc:EC1_04020